Cysteine and methionine metabolism - Xanthomonas sp. CFBP 8443
KEGG pathway xaf00270
Organism: Xanthomonas sp. CFBP 8443 (Prokaryotes > Bacteria > other Gammaproteobacteria > Xanthomonas)
Projected from a reference pathway through KEGG orthologs, so not all of it need apply to this organism.
Only part of this genome's gene assignments is listed here.
Class: Metabolism > Amino acid metabolism

Methionine degradation (module M00035, partly present)
Step 1: L-Methionine => S-Adenosyl-L-methionine. Orthophosphate + Diphosphate + S-Adenosyl-L-methionine <=> ATP + L-Methionine + H2O (R00177, EC 2.5.1.6). Catalysed by S-adenosylmethionine synthetase: metK (NUG20_04805).
Step 2: S-Adenosyl-L-methionine => S-Adenosyl-L-homocysteine. Reaction R04858.
Step 3: S-Adenosyl-L-homocysteine => L-Homocysteine. S-Adenosyl-L-homocysteine + H2O <=> Adenosine + L-Homocysteine (R00192, EC 3.13.2.1). Catalysed by adenosylhomocysteinase: ahcY (NUG20_04765).
Step 4: L-Serine + L-Homocysteine => L-Cystathionine. Reaction R01290.

Further reactions
* S-Adenosyl-L-methionine => S-Adenosylmethioninamine. S-Adenosyl-L-methionine + H+ <=> S-Adenosylmethioninamine + CO2 (R00178, EC 4.1.1.50). Catalysed by S-adenosylmethionine decarboxylase: speD (NUG20_02560).
* S-Methyl-5-thio-D-ribose 1-phosphate <=> S-Methyl-5-thio-D-ribulose 1-phosphate (R04420, EC 5.3.1.23). Catalysed by methylthioribose-1-phosphate isomerase: mtnA (NUG20_12025).
* 2,3-Diketo-5-methylthiopentyl-1-phosphate => 1,2-Dihydroxy-5-(methylthio)pent-1-en-3-one. 2,3-Diketo-5-methylthiopentyl-1-phosphate + H2O <=> 1,2-Dihydroxy-5-(methylthio)pent-1-en-3-one + Orthophosphate (R07395, EC 3.1.3.77). Catalysed by enolase-phosphatase E1: mtnC (NUG20_10030).
* L-Aspartate => 4-Phospho-L-aspartate. ATP + L-Aspartate <=> ADP + 4-Phospho-L-aspartate (R00480, EC 2.7.2.4). Catalysed by bifunctional aspartokinase / homoserine dehydrogenase 1: thrA (NUG20_09920).
* L-Aspartate 4-semialdehyde <=> L-Homoserine. L-Homoserine + NAD+ <=> L-Aspartate 4-semialdehyde + NADH + H+ (R01773, EC 1.1.1.3). Catalysed by bifunctional aspartokinase / homoserine dehydrogenase 1: thrA.
* L-Aspartate 4-semialdehyde <=> L-Homoserine. L-Homoserine + NADP+ <=> L-Aspartate 4-semialdehyde + NADPH + H+ (R01775, EC 1.1.1.3). Catalysed by bifunctional aspartokinase / homoserine dehydrogenase 1: thrA.
* L-Homocysteine => L-Methionine. 5-Methyltetrahydropteroyltri-L-glutamate + L-Homocysteine <=> Tetrahydropteroyltri-L-glutamate + L-Methionine (R04405, EC 2.1.1.14). Catalysed by 5-methyltetrahydropteroyltriglutamate--homocysteine methyltransferase: metE (NUG20_01700).
* 5'-S-Methyl-5'-thioinosine => S-Methyl-5-thio-D-ribose 1-phosphate. 5'-S-Methyl-5'-thioinosine + Orthophosphate <=> Hypoxanthine + S-Methyl-5-thio-D-ribose 1-phosphate (R09668, EC 2.4.2.44). Catalysed by 5'-methylthioinosine phosphorylase: NUG20_07360.
* O-Phospho-L-serine <=> 3-Phosphonooxypyruvate. O-Phospho-L-serine + 2-Oxoglutarate <=> 3-Phosphonooxypyruvate + L-Glutamate (R04173, EC 2.6.1.52). Catalysed by phosphoserine aminotransferase: serC (NUG20_11890).
* (2R)-3-Sulfolactate <=> 3-Sulfopyruvate. (2R)-3-Sulfolactate + NAD+ <=> 3-Sulfopyruvate + NADH + H+ (R07136, EC 1.1.1.37). Catalysed by malate dehydrogenase: NUG20_05605.
